A KEGG organism pathway
Organism: Stenotrophomonas sp. LM091 (Prokaryotes > Bacteria > other Gammaproteobacteria > Stenotrophomonas)
Projected from a reference pathway through KEGG orthologs, so not all of it need apply to this organism.

Genes:
  BIZ42_06720: beta-hexosaminidase [K12373; EC 3.2.1.52]
  BIZ42_18155: beta-mannosidase [K01192; EC 3.2.1.25]
  BIZ42_16835: alpha/beta hydrolase [K15923; EC 3.2.1.51]
  BIZ42_18115: N(4)-(beta-N-acetylglucosaminyl)-L-asparaginase [K01444; EC 3.5.1.26]

The pathway described above: Other glycan degradation - Stenotrophomonas sp. LM091
KEGG pathway slm00511
Class: Metabolism > Glycan biosynthesis and metabolism
